firefly bioluminescence in an organism or community that the file does not name
Subsystem of Andres (Talon-Jost/SynCom), a genome-scale metabolic model of an organism or community that the file does not name. It holds 17 reactions and 21 genes.

reaction | equation | compartment | EC | gene rule | PMID
rxn00020_c0: cellobiose glucohydrolase | H2O + CELB → 2 beta-D-Glucose | cytosol | 3.2.1.21 | gnl_DSMZ_unitig_0_quiver_consensus_1544705_1542531 | -
rxn00222_c0: cellobiose glucohydrolase | H2O + CELB → 2 D-Glucose | cytosol | 3.2.1.21 | gnl_DSMZ_unitig_0_quiver_consensus_1544705_1542531 | -
rxn09978_c0: beta-glucosidase (methyl-alpha-D-glucoside) | H2O + alpha-Methyl-D-glucoside ⇌ D-Glucose + Methanol | cytosol | 3.2.1.21 | gnl_DSMZ_unitig_0_quiver_consensus_1544705_1542531 | -
rxn09979_c0: beta-glucosidase | H2O + beta-Methylglucoside ⇌ D-Glucose + Methanol | cytosol | 3.2.1.21 | gnl_DSMZ_unitig_0_quiver_consensus_1544705_1542531 | -
rxn03402_c0: beta-D-Glucosyl-2-coumarinate glucohydrolase | H2O + beta-D-Glucosyl-2-coumarinate → D-Glucose + 2-Coumarinate | cytosol | 3.2.1.21 | gnl_DSMZ_unitig_0_quiver_consensus_1544705_1542531 | -
rxn05824_c0: Acyl-CoA hydrolase | H2O + Acyl-CoA → 2 H+ + CoA + Carboxylic acid | cytosol | 3.1.2.20 | gnl_DSMZ_unitig_0_quiver_consensus_6152075_6151266 or gnl_DSMZ_unitig_0_quiver_consensus_6983397_6983867 | -
rxn06403_c0: D-Glucoside glucohydrolase | H2O + D-Glucoside → D-Glucose + ROH | cytosol | 3.2.1.21 | gnl_DSMZ_unitig_0_quiver_consensus_1544705_1542531 | -
rxn06563_c0: Photinus-luciferin:oxygen 4-oxidoreductase(decarboxylating,ATP-hydrolysing) | O2 + ATP + Photinus luciferin → PPi + 2 H+ + CO2 + AMP + Oxidized Photinus luciferin + hn | cytosol | 1.13.12.7 | gnl_DSMZ_unitig_0_quiver_consensus_3383537_3389545 or gnl_DSMZ_unitig_0_quiver_consensus_3383549_3393055 or gnl_DSMZ_unitig_0_quiver_consensus_3386942_3396250 or gnl_DSMZ_unitig_0_quiver_consensus_3393302_3400600 or gnl_DSMZ_unitig_0_quiver_consensus_3393449_3402652 or gnl_DSMZ_unitig_0_quiver_consensus_3402784_3408960 or gnl_DSMZ_unitig_0_quiver_consensus_3403402_3412461 or gnl_DSMZ_unitig_0_quiver_consensus_3406435_3415653 or gnl_DSMZ_unitig_0_quiver_consensus_3410824_3419649 or gnl_DSMZ_unitig_0_quiver_consensus_3412849_3422001 or gnl_DSMZ_unitig_0_quiver_consensus_3422769_3428846 or gnl_DSMZ_unitig_0_quiver_consensus_3422973_3432332 or gnl_DSMZ_unitig_0_quiver_consensus_3426234_3435467 or gnl_DSMZ_unitig_0_quiver_consensus_3432417_3438359 or gnl_DSMZ_unitig_0_quiver_consensus_3432489_3442847 or gnl_DSMZ_unitig_0_quiver_consensus_4727494_4717817 or gnl_DSMZ_unitig_0_quiver_consensus_4738548_4730836 or gnl_DSMZ_unitig_0_quiver_consensus_4832551_4823084 | -
rxn06823_c0: Cyanoglycoside glucohydrolase | H2O + Cyanoglycoside → D-Glucose + Cyanohydrin | cytosol | 3.2.1.21 | gnl_DSMZ_unitig_0_quiver_consensus_1544705_1542531 | -
rxn15007_c0: cellobiose glucohydrolase | H2O + beta-Cellobiose → 2 beta-D-Glucose | cytosol | 3.2.1.21 | gnl_DSMZ_unitig_0_quiver_consensus_1544705_1542531 | -
rxn15033_c0: cellobiose glucohydrolase | H2O + alpha-Cellobiose → 2 ALPHA-D-GLUCOSE | cytosol | 3.2.1.21 | gnl_DSMZ_unitig_0_quiver_consensus_1544705_1542531 | -
rxn15501_c0: Cyanoglycoside glucohydrolase | H2O + Cyanoglycoside → beta-D-Glucose + Cyanohydrin | cytosol | 3.2.1.21 | gnl_DSMZ_unitig_0_quiver_consensus_1544705_1542531 | -
rxn15502_c0: Cyanoglycoside glucohydrolase | H2O + Cyanoglycoside → Cyanohydrin + ALPHA-D-GLUCOSE | cytosol | 3.2.1.21 | gnl_DSMZ_unitig_0_quiver_consensus_1544705_1542531 | -
rxn15505_c0: beta-D-Glucosyl-2-coumarinate glucohydrolase | H2O + beta-D-Glucosyl-2-coumarinate → beta-D-Glucose + 2-Coumarinate | cytosol | 3.2.1.21 | gnl_DSMZ_unitig_0_quiver_consensus_1544705_1542531 | -
rxn15506_c0: beta-D-Glucosyl-2-coumarinate glucohydrolase | H2O + beta-D-Glucosyl-2-coumarinate → 2-Coumarinate + ALPHA-D-GLUCOSE | cytosol | 3.2.1.21 | gnl_DSMZ_unitig_0_quiver_consensus_1544705_1542531 | -
rxn15575_c0: 1,4-beta-D-Glucan glucohydrolase | H2O + Cellulose → beta-D-Glucose | cytosol | 3.2.1.21 | gnl_DSMZ_unitig_0_quiver_consensus_1544705_1542531 | -
rxn90112_c0: Extracellular cellulose degradation | 499 H2O + Cellulose-e0 → 500 D-Glucose | extracellular space | 3.2.1.21 | gnl_DSMZ_unitig_0_quiver_consensus_1544705_1542531 | -

Genes: gnl_DSMZ_unitig_0_quiver_consensus_1544705_1542531, gnl_DSMZ_unitig_0_quiver_consensus_6152075_6151266, gnl_DSMZ_unitig_0_quiver_consensus_6983397_6983867, gnl_DSMZ_unitig_0_quiver_consensus_3383537_3389545, gnl_DSMZ_unitig_0_quiver_consensus_3383549_3393055, gnl_DSMZ_unitig_0_quiver_consensus_3386942_3396250, gnl_DSMZ_unitig_0_quiver_consensus_3393302_3400600, gnl_DSMZ_unitig_0_quiver_consensus_3393449_3402652, gnl_DSMZ_unitig_0_quiver_consensus_3402784_3408960, gnl_DSMZ_unitig_0_quiver_consensus_3403402_3412461, gnl_DSMZ_unitig_0_quiver_consensus_3406435_3415653, gnl_DSMZ_unitig_0_quiver_consensus_3410824_3419649, gnl_DSMZ_unitig_0_quiver_consensus_3412849_3422001, gnl_DSMZ_unitig_0_quiver_consensus_3422769_3428846, gnl_DSMZ_unitig_0_quiver_consensus_3422973_3432332, gnl_DSMZ_unitig_0_quiver_consensus_3426234_3435467, gnl_DSMZ_unitig_0_quiver_consensus_3432417_3438359, gnl_DSMZ_unitig_0_quiver_consensus_3432489_3442847, gnl_DSMZ_unitig_0_quiver_consensus_4727494_4717817, gnl_DSMZ_unitig_0_quiver_consensus_4738548_4730836, gnl_DSMZ_unitig_0_quiver_consensus_4832551_4823084